1110546.19 (emmamglass/ProbioticsAndWomensHealth): fatty acid beta-oxidation II (peroxisome)
Organism: Veillonella tobetsuensis
3 reactions and 2 genes.
The model file names no subsystems; reactions are grouped by the subsystem or pathway that their identifiers have in BiGG, VMH, KEGG or MetaCyc, so a group may be only a fragment of its pathway.
Identifiers like ctc:CTC_01387 are KEGG genes, often of other species, which seem to stand in for this genome's matching genes.

- Hexanoyl-CoA + O2 => H2O2 + (2E)-Hexenoyl-CoA in the cytosol. Acyl-Coa Oxidase (EC 1.3.3.6), encoded by ctc:CTC_01387 or dalk:DSCA_58830.
- Myristoyl-CoA + O2 => (2E)-Tetradecenoyl-CoA + H2O2 in the cytosol. Acyl-Coa Oxidase (EC 1.3.3.6), encoded by dalk:DSCA_58830.
- Palmitoyl-CoA + O2 => (2E)-Hexadecenoyl-CoA + H2O2 in the cytosol. Acyl-Coa Oxidase (EC 1.3.3.6), encoded by dalk:DSCA_58830.